Pathway: Metabolic pathways - Microcystis aeruginosa (part 1 of 6)
KEGG pathway mar01100
Organism: Microcystis aeruginosa (Prokaryotes > Bacteria > Cyanobacteriota > Microcystis)
Projected from a reference pathway through KEGG orthologs, so not all of it need apply to this organism.
Class: Pathway map

Fatty acid biosynthesis, elongation (module M00083, complete in this genome):
Step 1: Acetyl-[acyl-carrier protein] + Malonyl-[acyl-carrier protein] <=> Acetoacetyl-[acp]. Acetyl-[acyl-carrier protein] + Malonyl-[acyl-carrier protein] <=> Acetoacetyl-[acp] + CO2 + Acyl-carrier protein (R04355, EC 2.3.1.179). Catalysed by 3-oxoacyl-[acyl-carrier-protein] synthase II: MAE_14960, MAE_44840.
Step 2: Acetoacetyl-[acp] <=> (3R)-3-Hydroxybutanoyl-[acyl-carrier protein]. (3R)-3-Hydroxybutanoyl-[acyl-carrier protein] + NADP+ <=> Acetoacetyl-[acp] + NADPH + H+ (R04533, EC 1.1.1.100). Catalysed by 3-oxoacyl-[acyl-carrier protein] reductase: MAE_33900.
Step 3: (3R)-3-Hydroxybutanoyl-[acyl-carrier protein] <=> But-2-enoyl-[acyl-carrier protein]. (3R)-3-Hydroxybutanoyl-[acyl-carrier protein] <=> But-2-enoyl-[acyl-carrier protein] + H2O (R04428, EC 4.2.1.59). Catalysed by 3-hydroxyacyl-[acyl-carrier-protein] dehydratase: MAE_58190.
Step 4: But-2-enoyl-[acyl-carrier protein] <=> Butyryl-[acp]. Butyryl-[acp] + NAD+ <=> But-2-enoyl-[acyl-carrier protein] + NADH + H+ (R04429, EC 1.3.1.9). Catalysed by enoyl-[acyl-carrier protein] reductase I: MAE_01820. Alternatively: Butyryl-[acp] + NADP+ <=> But-2-enoyl-[acyl-carrier protein] + NADPH + H+ (R04430, EC 1.3.1.10). Catalysed by enoyl-[acyl-carrier protein] reductase I: MAE_01820.
Step 5: Butyryl-[acp] + Malonyl-[acyl-carrier protein] <=> 3-Oxohexanoyl-[acp]. Butyryl-[acp] + Malonyl-[acyl-carrier protein] <=> 3-Oxohexanoyl-[acp] + CO2 + Acyl-carrier protein (R04952, EC 2.3.1.179). Catalysed by 3-oxoacyl-[acyl-carrier-protein] synthase II: MAE_14960, MAE_44840.
Step 6: 3-Oxohexanoyl-[acp] <=> (3R)-3-Hydroxyhexanoyl-[acyl-carrier protein]. (3R)-3-Hydroxyhexanoyl-[acyl-carrier protein] + NADP+ <=> 3-Oxohexanoyl-[acp] + NADPH + H+ (R04953, EC 1.1.1.100). Catalysed by 3-oxoacyl-[acyl-carrier protein] reductase: MAE_33900.
Step 7: (3R)-3-Hydroxyhexanoyl-[acyl-carrier protein] <=> trans-Hex-2-enoyl-[acp]. (3R)-3-Hydroxyhexanoyl-[acyl-carrier protein] <=> trans-Hex-2-enoyl-[acp] + H2O (R04954, EC 4.2.1.59). Catalysed by 3-hydroxyacyl-[acyl-carrier-protein] dehydratase: MAE_58190.
Step 8: trans-Hex-2-enoyl-[acp] <=> Hexanoyl-[acp]. Hexanoyl-[acp] + NAD+ <=> trans-Hex-2-enoyl-[acp] + NADH + H+ (R04955, EC 1.3.1.9). Catalysed by enoyl-[acyl-carrier protein] reductase I: MAE_01820. Alternatively: Hexanoyl-[acp] + NADP+ <=> trans-Hex-2-enoyl-[acp] + NADPH + H+ (R04956, EC 1.3.1.10). Catalysed by enoyl-[acyl-carrier protein] reductase I: MAE_01820.
Step 9: Hexanoyl-[acp] + Malonyl-[acyl-carrier protein] <=> 3-Oxooctanoyl-[acp]. Hexanoyl-[acp] + Malonyl-[acyl-carrier protein] <=> 3-Oxooctanoyl-[acp] + CO2 + Acyl-carrier protein (R04957, EC 2.3.1.179). Catalysed by 3-oxoacyl-[acyl-carrier-protein] synthase II: MAE_14960, MAE_44840.
Step 10: 3-Oxooctanoyl-[acp] <=> (3R)-3-Hydroxyoctanoyl-[acyl-carrier protein]. (3R)-3-Hydroxyoctanoyl-[acyl-carrier protein] + NADP+ <=> 3-Oxooctanoyl-[acp] + NADPH + H+ (R04536, EC 1.1.1.100). Catalysed by 3-oxoacyl-[acyl-carrier protein] reductase: MAE_33900.
Step 11: (3R)-3-Hydroxyoctanoyl-[acyl-carrier protein] <=> trans-Oct-2-enoyl-[acp]. (3R)-3-Hydroxyoctanoyl-[acyl-carrier protein] <=> trans-Oct-2-enoyl-[acp] + H2O (R04537, EC 4.2.1.59). Catalysed by 3-hydroxyacyl-[acyl-carrier-protein] dehydratase: MAE_58190.
Step 12: trans-Oct-2-enoyl-[acp] <=> Octanoyl-[acp]. Octanoyl-[acp] + NAD+ <=> trans-Oct-2-enoyl-[acp] + NADH + H+ (R04958, EC 1.3.1.9). Catalysed by enoyl-[acyl-carrier protein] reductase I: MAE_01820. Alternatively: Octanoyl-[acp] + NADP+ <=> trans-Oct-2-enoyl-[acp] + NADPH + H+ (R04959, EC 1.3.1.10). Catalysed by enoyl-[acyl-carrier protein] reductase I: MAE_01820.
Step 13: Octanoyl-[acp] + Malonyl-[acyl-carrier protein] <=> 3-Oxodecanoyl-[acp]. Octanoyl-[acp] + Malonyl-[acyl-carrier protein] <=> 3-Oxodecanoyl-[acp] + CO2 + Acyl-carrier protein (R04960, EC 2.3.1.179). Catalysed by 3-oxoacyl-[acyl-carrier-protein] synthase II: MAE_14960, MAE_44840.
Step 14: 3-Oxodecanoyl-[acp] <=> (3R)-3-Hydroxydecanoyl-[acyl-carrier protein]. (3R)-3-Hydroxydecanoyl-[acyl-carrier protein] + NADP+ <=> 3-Oxodecanoyl-[acp] + NADPH (R04534, EC 1.1.1.100). Catalysed by 3-oxoacyl-[acyl-carrier protein] reductase: MAE_33900.
Step 15: (3R)-3-Hydroxydecanoyl-[acyl-carrier protein] <=> trans-Dec-2-enoyl-[acp]. (3R)-3-Hydroxydecanoyl-[acyl-carrier protein] <=> trans-Dec-2-enoyl-[acp] + H2O (R04535, EC 4.2.1.59). Catalysed by 3-hydroxyacyl-[acyl-carrier-protein] dehydratase: MAE_58190.
Step 16: trans-Dec-2-enoyl-[acp] <=> Decanoyl-[acp]. Decanoyl-[acp] + NAD+ <=> trans-Dec-2-enoyl-[acp] + NADH + H+ (R04961, EC 1.3.1.9). Catalysed by enoyl-[acyl-carrier protein] reductase I: MAE_01820. Alternatively: Decanoyl-[acp] + NADP+ <=> trans-Dec-2-enoyl-[acp] + NADPH + H+ (R04962, EC 1.3.1.10). Catalysed by enoyl-[acyl-carrier protein] reductase I: MAE_01820.
Step 17: Decanoyl-[acp] + Malonyl-[acyl-carrier protein] <=> 3-Oxododecanoyl-[acp]. Decanoyl-[acp] + Malonyl-[acyl-carrier protein] <=> 3-Oxododecanoyl-[acp] + CO2 + Acyl-carrier protein (R04963, EC 2.3.1.179). Catalysed by 3-oxoacyl-[acyl-carrier-protein] synthase II: MAE_14960, MAE_44840.
Step 18: 3-Oxododecanoyl-[acp] <=> (3R)-3-Hydroxydodecanoyl-[acyl-carrier protein]. (3R)-3-Hydroxydodecanoyl-[acyl-carrier protein] + NADP+ <=> 3-Oxododecanoyl-[acp] + NADPH + H+ (R04964, EC 1.1.1.100). Catalysed by 3-oxoacyl-[acyl-carrier protein] reductase: MAE_33900.
Step 19: (3R)-3-Hydroxydodecanoyl-[acyl-carrier protein] <=> trans-Dodec-2-enoyl-[acp]. (3R)-3-Hydroxydodecanoyl-[acyl-carrier protein] <=> trans-Dodec-2-enoyl-[acp] + H2O (R04965, EC 4.2.1.59). Catalysed by 3-hydroxyacyl-[acyl-carrier-protein] dehydratase: MAE_58190.
Step 20: trans-Dodec-2-enoyl-[acp] <=> Dodecanoyl-[acyl-carrier protein]. Dodecanoyl-[acyl-carrier protein] + NAD+ <=> trans-Dodec-2-enoyl-[acp] + NADH + H+ (R04724, EC 1.3.1.9). Catalysed by enoyl-[acyl-carrier protein] reductase I: MAE_01820. Alternatively: Dodecanoyl-[acyl-carrier protein] + NADP+ <=> trans-Dodec-2-enoyl-[acp] + NADPH + H+ (R04725, EC 1.3.1.10). Catalysed by enoyl-[acyl-carrier protein] reductase I: MAE_01820.
Step 21: Dodecanoyl-[acyl-carrier protein] + Malonyl-[acyl-carrier protein] <=> 3-Oxotetradecanoyl-[acp]. Dodecanoyl-[acyl-carrier protein] + Malonyl-[acyl-carrier protein] <=> 3-Oxotetradecanoyl-[acp] + CO2 + Acyl-carrier protein (R04726, EC 2.3.1.179). Catalysed by 3-oxoacyl-[acyl-carrier-protein] synthase II: MAE_14960, MAE_44840.
Step 22: 3-Oxotetradecanoyl-[acp] <=> (3R)-3-Hydroxytetradecanoyl-[acyl-carrier protein]. (3R)-3-Hydroxytetradecanoyl-[acyl-carrier protein] + NADP+ <=> 3-Oxotetradecanoyl-[acp] + NADPH + H+ (R04566, EC 1.1.1.100). Catalysed by 3-oxoacyl-[acyl-carrier protein] reductase: MAE_33900.
Step 23: (3R)-3-Hydroxytetradecanoyl-[acyl-carrier protein] <=> trans-Tetradec-2-enoyl-[acp]. (3R)-3-Hydroxytetradecanoyl-[acyl-carrier protein] <=> trans-Tetradec-2-enoyl-[acp] + H2O (R04568, EC 4.2.1.59). Catalysed by 3-hydroxyacyl-[acyl-carrier-protein] dehydratase: MAE_58190.
Step 24: trans-Tetradec-2-enoyl-[acp] <=> Tetradecanoyl-[acp]. Tetradecanoyl-[acp] + NAD+ <=> trans-Tetradec-2-enoyl-[acp] + NADH + H+ (R04966, EC 1.3.1.9). Catalysed by enoyl-[acyl-carrier protein] reductase I: MAE_01820. Alternatively: Tetradecanoyl-[acp] + NADP+ <=> trans-Tetradec-2-enoyl-[acp] + NADPH + H+ (R04967, EC 1.3.1.10). Catalysed by enoyl-[acyl-carrier protein] reductase I: MAE_01820.
Step 25: Tetradecanoyl-[acp] + Malonyl-[acyl-carrier protein] <=> 3-Oxohexadecanoyl-[acp]. Tetradecanoyl-[acp] + Malonyl-[acyl-carrier protein] <=> 3-Oxohexadecanoyl-[acp] + CO2 + Acyl-carrier protein (R04968, EC 2.3.1.179). Catalysed by 3-oxoacyl-[acyl-carrier-protein] synthase II: MAE_14960, MAE_44840.
Step 26: 3-Oxohexadecanoyl-[acp] <=> (3R)-3-Hydroxypalmitoyl-[acyl-carrier protein]. (3R)-3-Hydroxypalmitoyl-[acyl-carrier protein] + NADP+ <=> 3-Oxohexadecanoyl-[acp] + NADPH + H+ (R04543, EC 1.1.1.100). Catalysed by 3-oxoacyl-[acyl-carrier protein] reductase: MAE_33900.
Step 27: (3R)-3-Hydroxypalmitoyl-[acyl-carrier protein] <=> trans-Hexadec-2-enoyl-[acp]. (3R)-3-Hydroxypalmitoyl-[acyl-carrier protein] <=> trans-Hexadec-2-enoyl-[acp] + H2O (R04544, EC 4.2.1.59). Catalysed by 3-hydroxyacyl-[acyl-carrier-protein] dehydratase: MAE_58190.
Step 28: trans-Hexadec-2-enoyl-[acp] <=> Hexadecanoyl-[acp]. Hexadecanoyl-[acp] + NAD+ <=> trans-Hexadec-2-enoyl-[acp] + NADH + H+ (R04969, EC 1.3.1.9). Catalysed by enoyl-[acyl-carrier protein] reductase I: MAE_01820. Alternatively: Hexadecanoyl-[acp] + NADP+ <=> trans-Hexadec-2-enoyl-[acp] + NADPH + H+ (R04970, EC 1.3.1.10). Catalysed by enoyl-[acyl-carrier protein] reductase I: MAE_01820.

Reductive pentose phosphate cycle (Calvin cycle) (module M00165, complete in this genome):
Step 1: CO2 + D-Ribulose 1,5-bisphosphate <=> 3-Phospho-D-glycerate. D-Ribulose 1,5-bisphosphate + CO2 + H2O <=> 2 3-Phospho-D-glycerate (R00024, EC 4.1.1.39). Catalysed by ribulose-bisphosphate carboxylase large chain: rbcL (MAE_47890); ribulose-bisphosphate carboxylase small chain: rbcS (MAE_47870).
Step 2: 3-Phospho-D-glycerate <=> 3-Phospho-D-glyceroyl phosphate. ATP + 3-Phospho-D-glycerate <=> ADP + 3-Phospho-D-glyceroyl phosphate (R01512, EC 2.7.2.3). Catalysed by phosphoglycerate kinase: pgk (MAE_43670).
Step 3: 3-Phospho-D-glyceroyl phosphate <=> D-Glyceraldehyde 3-phosphate. D-Glyceraldehyde 3-phosphate + Orthophosphate + NAD+ <=> 3-Phospho-D-glyceroyl phosphate + NADH + H+ (R01061, EC 1.2.1.12, 1.2.1.59). Catalysed by glyceraldehyde 3-phosphate dehydrogenase (phosphorylating): MAE_34890; glyceraldehyde-3-phosphate dehydrogenase (NAD(P)+) (phosphorylating): MAE_25030. Alternatively: D-Glyceraldehyde 3-phosphate + Orthophosphate + NADP+ <=> 3-Phospho-D-glyceroyl phosphate + NADPH + H+ (R01063, EC 1.2.1.59). Catalysed by glyceraldehyde-3-phosphate dehydrogenase (NAD(P)+) (phosphorylating): MAE_25030.
Step 4: D-Glyceraldehyde 3-phosphate <=> Glycerone phosphate (R01015, EC 5.3.1.1). Catalysed by triosephosphate isomerase (TIM): tpi (MAE_11290).
Step 5: D-Glyceraldehyde 3-phosphate + Glycerone phosphate <=> D-Fructose 1,6-bisphosphate. D-Fructose 1,6-bisphosphate <=> Glycerone phosphate + D-Glyceraldehyde 3-phosphate (R01068, EC 4.1.2.13). Catalysed by fructose-bisphosphate aldolase, class II: fbaA (MAE_32470).
Step 6: D-Fructose 1,6-bisphosphate <=> D-Fructose 6-phosphate. D-Fructose 1,6-bisphosphate + H2O <=> D-Fructose 6-phosphate + Orthophosphate (R00762, EC 3.1.3.11). Catalysed by fructose-1,6-bisphosphatase I: fbp (MAE_23860); fructose-1,6-bisphosphatase II / sedoheptulose-1,7-bisphosphatase: MAE_30020.
Step 7: D-Fructose 6-phosphate + D-Glyceraldehyde 3-phosphate <=> D-Erythrose 4-phosphate + D-Xylulose 5-phosphate (R01067, EC 2.2.1.1). Catalysed by transketolase: MAE_11030, MAE_11040, MAE_14970.
Step 8: D-Erythrose 4-phosphate + Glycerone phosphate <=> Sedoheptulose 1,7-bisphosphate. Sedoheptulose 1,7-bisphosphate <=> Glycerone phosphate + D-Erythrose 4-phosphate (R01829, EC 4.1.2.13). Catalysed by fructose-bisphosphate aldolase, class II: fbaA.
Step 9: From the product of step 7: D-Erythrose 4-phosphate + D-Fructose 6-phosphate <=> Sedoheptulose 7-phosphate + D-Glyceraldehyde 3-phosphate. Sedoheptulose 7-phosphate + D-Glyceraldehyde 3-phosphate <=> D-Erythrose 4-phosphate + D-Fructose 6-phosphate (R08575, EC 2.2.1.2). Catalysed by transaldolase: MAE_43370.
Step 10: From the product of step 8: Sedoheptulose 1,7-bisphosphate <=> Sedoheptulose 7-phosphate. Sedoheptulose 1,7-bisphosphate + H2O <=> Sedoheptulose 7-phosphate + Orthophosphate (R01845, EC 3.1.3.11, 3.1.3.37). Catalysed by fructose-1,6-bisphosphatase II / sedoheptulose-1,7-bisphosphatase: MAE_30020.
Step 11: Sedoheptulose 7-phosphate + D-Glyceraldehyde 3-phosphate <=> D-Ribose 5-phosphate + D-Xylulose 5-phosphate (R01641, EC 2.2.1.1). Catalysed by transketolase: MAE_11030, MAE_11040, MAE_14970.
Step 12: D-Ribose 5-phosphate <=> D-Ribulose 5-phosphate (R01056, EC 5.3.1.6). Catalysed by ribose 5-phosphate isomerase A: rpiA (MAE_02500).
Step 13: From the product of step 11: D-Xylulose 5-phosphate <=> D-Ribulose 5-phosphate. D-Ribulose 5-phosphate <=> D-Xylulose 5-phosphate (R01529, EC 5.1.3.1). Catalysed by ribulose-phosphate 3-epimerase: rpe (MAE_61690).
Step 14: D-Ribulose 5-phosphate <=> D-Ribulose 1,5-bisphosphate. ATP + D-Ribulose 5-phosphate <=> ADP + D-Ribulose 1,5-bisphosphate (R01523, EC 2.7.1.19). Catalysed by phosphoribulokinase: prk (MAE_38450).

Tocopherol/tocotorienol biosynthesis, homogentisate + phytyl/geranylgeranyl-PP => tocopherol/tocotorienol (module M00112, complete in this genome):
Step 1: Phytyl diphosphate + Homogentisate <=> 2-Methyl-6-phytylquinol. Phytyl diphosphate + Homogentisate <=> 2-Methyl-6-phytylquinol + Diphosphate + CO2 (R07500, EC 2.5.1.115). Catalysed by homogentisate phytyltransferase / homogentisate geranylgeranyltransferase: MAE_41250.
Step 2: 2-Methyl-6-phytylquinol <=> 2,3-Dimethyl-5-phytylquinol. 2-Methyl-6-phytylquinol + S-Adenosyl-L-methionine <=> 2,3-Dimethyl-5-phytylquinol + S-Adenosyl-L-homocysteine (R07501, EC 2.1.1.295). Catalysed by MPBQ/MSBQ methyltransferase: MAE_31670, MAE_59960.
Step 3: 2,3-Dimethyl-5-phytylquinol <=> gamma-Tocopherol (R07502, EC 5.5.1.24). Catalysed by tocopherol cyclase: MAE_59750.
Step 4: gamma-Tocopherol <=> alpha-Tocopherol. S-Adenosyl-L-methionine + gamma-Tocopherol <=> S-Adenosyl-L-homocysteine + alpha-Tocopherol (R07236, EC 2.1.1.95). Catalysed by tocopherol O-methyltransferase: MAE_24880.
Step 5: From the product of step 1: 2-Methyl-6-phytylquinol <=> delta-Tocopherol (R07503, EC 5.5.1.24). Catalysed by tocopherol cyclase: MAE_59750.
Step 6: delta-Tocopherol <=> beta-Tocopherol. delta-Tocopherol + S-Adenosyl-L-methionine <=> beta-Tocopherol + S-Adenosyl-L-homocysteine (R07504, EC 2.1.1.95). Catalysed by tocopherol O-methyltransferase: MAE_24880.
Step 7: From the substrate of step 1: Geranylgeranyl diphosphate + Homogentisate <=> 6-Geranylgeranyl-2-methylbenzene-1,4-diol. Geranylgeranyl diphosphate + Homogentisate <=> Diphosphate + 6-Geranylgeranyl-2-methylbenzene-1,4-diol + CO2 (R10708, EC 2.5.1.116). Catalysed by homogentisate phytyltransferase / homogentisate geranylgeranyltransferase: MAE_41250.
Step 8: 6-Geranylgeranyl-2-methylbenzene-1,4-diol <=> 6-Geranylgeranyl-2,3-dimethylbenzene-1,4-diol. S-Adenosyl-L-methionine + 6-Geranylgeranyl-2-methylbenzene-1,4-diol <=> S-Adenosyl-L-homocysteine + 6-Geranylgeranyl-2,3-dimethylbenzene-1,4-diol (R10710, EC 2.1.1.295). Catalysed by MPBQ/MSBQ methyltransferase: MAE_31670, MAE_59960.
Step 9: 6-Geranylgeranyl-2,3-dimethylbenzene-1,4-diol <=> gamma-Tocotrienol. gamma-Tocotrienol <=> 6-Geranylgeranyl-2,3-dimethylbenzene-1,4-diol (R10624, EC 5.5.1.24). Catalysed by tocopherol cyclase: MAE_59750.
Step 10: gamma-Tocotrienol <=> alpha-Tocotrienol. S-Adenosyl-L-methionine + gamma-Tocotrienol <=> S-Adenosyl-L-homocysteine + alpha-Tocotrienol (R10491, EC 2.1.1.95). Catalysed by tocopherol O-methyltransferase: MAE_24880.
Step 11: From the product of step 7: 6-Geranylgeranyl-2-methylbenzene-1,4-diol <=> delta-Tocotrienol. delta-Tocotrienol <=> 6-Geranylgeranyl-2-methylbenzene-1,4-diol (R10623, EC 5.5.1.24). Catalysed by tocopherol cyclase: MAE_59750.
Step 12: delta-Tocotrienol <=> beta-Tocotrienol. S-Adenosyl-L-methionine + delta-Tocotrienol <=> S-Adenosyl-L-homocysteine + beta-Tocotrienol (R10492, EC 2.1.1.95). Catalysed by tocopherol O-methyltransferase: MAE_24880.

Pentose phosphate pathway (Pentose phosphate cycle) (module M00004, complete in this genome):
Step 1: beta-D-Glucose 6-phosphate <=> D-Glucono-1,5-lactone 6-phosphate. beta-D-Glucose 6-phosphate + NADP+ <=> D-Glucono-1,5-lactone 6-phosphate + NADPH + H+ (R02736, EC 1.1.1.363, 1.1.1.49). Catalysed by glucose-6-phosphate 1-dehydrogenase: zwf (MAE_43640). Alternatively: beta-D-Glucose 6-phosphate + NAD+ <=> D-Glucono-1,5-lactone 6-phosphate + NADH + H+ (R10907, EC 1.1.1.363). Catalysed by glucose-6-phosphate 1-dehydrogenase: zwf.
Step 2: D-Glucono-1,5-lactone 6-phosphate <=> 6-Phospho-D-gluconate. D-Glucono-1,5-lactone 6-phosphate + H2O <=> 6-Phospho-D-gluconate (R02035, EC 3.1.1.31). Catalysed by 6-phosphogluconolactonase: MAE_11250.
Step 3: 6-Phospho-D-gluconate <=> D-Ribulose 5-phosphate. 6-Phospho-D-gluconate + NADP+ <=> D-Ribulose 5-phosphate + CO2 + NADPH + H+ (R01528, EC 1.1.1.44). Catalysed by 6-phosphogluconate dehydrogenase: MAE_15220. Alternatively: 6-Phospho-D-gluconate + NAD+ <=> D-Ribulose 5-phosphate + CO2 + NADH + H+ (R10221, EC 1.1.1.343). Catalysed by 6-phosphogluconate dehydrogenase: MAE_15220.
Step 4: D-Ribulose 5-phosphate <=> D-Xylulose 5-phosphate. Reaction R01529 (rpe), as in step 13 of module M00165.
Step 5: From the product of step 3: D-Ribulose 5-phosphate <=> D-Ribose 5-phosphate. Reaction R01056 (rpiA), as in step 12 of module M00165.
Step 6: D-Ribose 5-phosphate + D-Xylulose 5-phosphate <=> Sedoheptulose 7-phosphate + D-Glyceraldehyde 3-phosphate. Reaction R01641 (MAE_11030, MAE_11040, MAE_14970), as in step 11 of module M00165.
Step 7: Sedoheptulose 7-phosphate + D-Glyceraldehyde 3-phosphate <=> D-Erythrose 4-phosphate + D-Fructose 6-phosphate. Reaction R08575 (MAE_43370), as in step 9 of module M00165.
Step 8: D-Erythrose 4-phosphate + D-Xylulose 5-phosphate <=> D-Fructose 6-phosphate + D-Glyceraldehyde 3-phosphate. Reaction R01067 (MAE_11030, MAE_11040, MAE_14970), as in step 7 of module M00165.
Step 9: D-Fructose 6-phosphate <=> alpha-D-Glucose 6-phosphate. alpha-D-Glucose 6-phosphate <=> D-Fructose 6-phosphate (R13199, EC 5.3.1.9). Catalysed by glucose-6-phosphate isomerase: MAE_16590.
Step 10: alpha-D-Glucose 6-phosphate <=> beta-D-Glucose 6-phosphate (R02739, EC 5.3.1.9). Catalysed by glucose-6-phosphate isomerase: MAE_16590.

Valine/isoleucine biosynthesis, pyruvate => valine / 2-oxobutanoate => isoleucine (module M00019, complete in this genome):
Step 1: Pyruvate <=> (S)-2-Acetolactate. (S)-2-Acetolactate + CO2 <=> 2 Pyruvate (R00226, EC 2.2.1.6). Catalysed by acetolactate synthase I/II/III large subunit: ilvB (MAE_06010), ilvG (MAE_50700); acetolactate synthase I/III small subunit: ilvN (MAE_48120).
Step 2: (S)-2-Acetolactate <=> 3-Hydroxy-3-methyl-2-oxobutanoic acid (R05071, EC 1.1.1.86). Catalysed by ketol-acid reductoisomerase: ilvC (MAE_09700).
Step 3: 3-Hydroxy-3-methyl-2-oxobutanoic acid => (R)-2,3-Dihydroxy-3-methylbutanoate. (R)-2,3-Dihydroxy-3-methylbutanoate + NADP+ <=> 3-Hydroxy-3-methyl-2-oxobutanoic acid + NADPH + H+ (R04440, EC 1.1.1.86). Catalysed by ketol-acid reductoisomerase: ilvC.
Alternative to steps 2-3: (S)-2-Acetolactate => (R)-2,3-Dihydroxy-3-methylbutanoate. (R)-2,3-Dihydroxy-3-methylbutanoate + NADP+ <=> (S)-2-Acetolactate + NADPH + H+ (R04439, EC 1.1.1.86). Catalysed by ketol-acid reductoisomerase: ilvC.
Step 4: (R)-2,3-Dihydroxy-3-methylbutanoate <=> 3-Methyl-2-oxobutanoic acid. (R)-2,3-Dihydroxy-3-methylbutanoate <=> 3-Methyl-2-oxobutanoic acid + H2O (R04441, EC 4.2.1.9). Catalysed by dihydroxy-acid dehydratase: ilvD (MAE_28670).
Step 5: 3-Methyl-2-oxobutanoic acid <=> L-Valine. L-Valine + 2-Oxoglutarate <=> 3-Methyl-2-oxobutanoic acid + L-Glutamate (R01214, EC 2.6.1.42). Catalysed by branched-chain amino acid aminotransferase: MAE_39110.
Step 6: New starting compound: 2-Oxobutanoate <=> (S)-2-Aceto-2-hydroxybutanoate. Pyruvate + 2-Oxobutanoate <=> (S)-2-Aceto-2-hydroxybutanoate + CO2 (R08648, EC 2.2.1.6). Catalysed by acetolactate synthase I/II/III large subunit: ilvB, ilvG; acetolactate synthase I/III small subunit: ilvN.
Step 7: (S)-2-Aceto-2-hydroxybutanoate <=> (R)-3-Hydroxy-3-methyl-2-oxopentanoate (R05069, EC 1.1.1.86). Catalysed by ketol-acid reductoisomerase: ilvC.
Step 8: (R)-3-Hydroxy-3-methyl-2-oxopentanoate => (R)-2,3-Dihydroxy-3-methylpentanoate. (R)-2,3-Dihydroxy-3-methylpentanoate + NADP+ <=> (R)-3-Hydroxy-3-methyl-2-oxopentanoate + NADPH + H+ (R05068, EC 1.1.1.86). Catalysed by ketol-acid reductoisomerase: ilvC.
Step 9: (R)-2,3-Dihydroxy-3-methylpentanoate <=> (S)-3-Methyl-2-oxopentanoic acid. (R)-2,3-Dihydroxy-3-methylpentanoate <=> (S)-3-Methyl-2-oxopentanoic acid + H2O (R05070, EC 4.2.1.9). Catalysed by dihydroxy-acid dehydratase: ilvD.
Step 10: (S)-3-Methyl-2-oxopentanoic acid <=> L-Isoleucine. L-Isoleucine + 2-Oxoglutarate <=> (S)-3-Methyl-2-oxopentanoic acid + L-Glutamate (R02199, EC 2.6.1.42). Catalysed by branched-chain amino acid aminotransferase: MAE_39110.

De novo purine biosynthesis, PRPP + glutamine => IMP (module M00048, complete in this genome):
Step 1: 5-Phospho-alpha-D-ribose 1-diphosphate + L-Glutamine <=> 5-Phosphoribosylamine. 5-Phosphoribosylamine + Diphosphate + L-Glutamate <=> L-Glutamine + 5-Phospho-alpha-D-ribose 1-diphosphate + H2O (R01072, EC 2.4.2.14). Catalysed by amidophosphoribosyltransferase: purF (MAE_15390).
Step 2: 5-Phosphoribosylamine <=> 5'-Phosphoribosylglycinamide. ATP + 5-Phosphoribosylamine + Glycine <=> ADP + Orthophosphate + 5'-Phosphoribosylglycinamide (R04144, EC 6.3.4.13). Catalysed by phosphoribosylamine---glycine ligase: MAE_23150.
Step 3: 5'-Phosphoribosylglycinamide <=> 5'-Phosphoribosyl-N-formylglycinamide. 10-Formyltetrahydrofolate + 5'-Phosphoribosylglycinamide <=> Tetrahydrofolate + 5'-Phosphoribosyl-N-formylglycinamide (R04325, EC 2.1.2.2). Catalysed by phosphoribosylglycinamide formyltransferase 1: purN (MAE_62490).
Step 4: 5'-Phosphoribosyl-N-formylglycinamide <=> 2-(Formamido)-N1-(5'-phosphoribosyl)acetamidine. ATP + 5'-Phosphoribosyl-N-formylglycinamide + L-Glutamine + H2O <=> ADP + Orthophosphate + 2-(Formamido)-N1-(5'-phosphoribosyl)acetamidine + L-Glutamate (R04463, EC 6.3.5.3). Catalysed by phosphoribosylformylglycinamidine synthase subunit PurS: purS (MAE_57550); phosphoribosylformylglycinamidine synthase subunit PurQ / glutaminase: purL (MAE_57560); phosphoribosylformylglycinamidine synthase subunit PurL: purL (MAE_15400).
Step 5: 2-(Formamido)-N1-(5'-phosphoribosyl)acetamidine <=> Aminoimidazole ribotide. ATP + 2-(Formamido)-N1-(5'-phosphoribosyl)acetamidine <=> ADP + Orthophosphate + Aminoimidazole ribotide (R04208, EC 6.3.3.1). Catalysed by phosphoribosylformylglycinamidine cyclo-ligase: purM (MAE_44360).
Step 6: Aminoimidazole ribotide <=> 5-Carboxyamino-1-(5-phospho-D-ribosyl)imidazole. ATP + Aminoimidazole ribotide + HCO3- <=> ADP + Orthophosphate + 5-Carboxyamino-1-(5-phospho-D-ribosyl)imidazole (R07404, EC 6.3.4.18). Catalysed by 5-(carboxyamino)imidazole ribonucleotide synthase: purK (MAE_02130).
Step 7: 5-Carboxyamino-1-(5-phospho-D-ribosyl)imidazole <=> 1-(5-Phospho-D-ribosyl)-5-amino-4-imidazolecarboxylate (R07405, EC 5.4.99.18). Catalysed by 5-(carboxyamino)imidazole ribonucleotide mutase: purE (MAE_00080).
Step 8: 1-(5-Phospho-D-ribosyl)-5-amino-4-imidazolecarboxylate <=> 1-(5'-Phosphoribosyl)-5-amino-4-(N-succinocarboxamide)-imidazole. ATP + 1-(5-Phospho-D-ribosyl)-5-amino-4-imidazolecarboxylate + L-Aspartate <=> ADP + Orthophosphate + 1-(5'-Phosphoribosyl)-5-amino-4-(N-succinocarboxamide)-imidazole (R04591, EC 6.3.2.6). Catalysed by phosphoribosylaminoimidazole-succinocarboxamide synthase: purC (MAE_31380).
Step 9: 1-(5'-Phosphoribosyl)-5-amino-4-(N-succinocarboxamide)-imidazole <=> 1-(5'-Phosphoribosyl)-5-amino-4-imidazolecarboxamide. 1-(5'-Phosphoribosyl)-5-amino-4-(N-succinocarboxamide)-imidazole <=> Fumarate + 1-(5'-Phosphoribosyl)-5-amino-4-imidazolecarboxamide (R04559, EC 4.3.2.2). Catalysed by adenylosuccinate lyase: purB (MAE_30090).
Step 10: 1-(5'-Phosphoribosyl)-5-amino-4-imidazolecarboxamide <=> 1-(5'-Phosphoribosyl)-5-formamido-4-imidazolecarboxamide. 10-Formyltetrahydrofolate + 1-(5'-Phosphoribosyl)-5-amino-4-imidazolecarboxamide <=> Tetrahydrofolate + 1-(5'-Phosphoribosyl)-5-formamido-4-imidazolecarboxamide (R04560, EC 2.1.2.3). Catalysed by phosphoribosylaminoimidazolecarboxamide formyltransferase / IMP cyclohydrolase: purH (MAE_62320).
Step 11: 1-(5'-Phosphoribosyl)-5-formamido-4-imidazolecarboxamide <=> IMP. IMP + H2O <=> 1-(5'-Phosphoribosyl)-5-formamido-4-imidazolecarboxamide (R01127, EC 3.5.4.10). Catalysed by phosphoribosylaminoimidazolecarboxamide formyltransferase / IMP cyclohydrolase: purH.

Glycolysis (Embden-Meyerhof pathway), glucose => pyruvate (module M00001, complete in this genome):
Step 1: alpha-D-Glucose <=> alpha-D-Glucose 6-phosphate. ATP + alpha-D-Glucose <=> ADP + alpha-D-Glucose 6-phosphate (R01786, EC 2.7.1.2). Catalysed by glucokinase: MAE_27160; glucokinase: MAE_18450.
Step 2: alpha-D-Glucose 6-phosphate <=> D-Fructose 6-phosphate. Reaction R13199 (MAE_16590), as in step 9 of module M00004.
Step 3: D-Fructose 6-phosphate <=> D-Fructose 1,6-bisphosphate. ATP + D-Fructose 6-phosphate <=> ADP + D-Fructose 1,6-bisphosphate (R00756, EC 2.7.1.11). Catalysed by ATP-dependent phosphofructokinase / diphosphate-dependent phosphofructokinase: MAE_38160, MAE_52710.
Step 4: D-Fructose 1,6-bisphosphate <=> Glycerone phosphate + D-Glyceraldehyde 3-phosphate. Reaction R01068 (fbaA), as in step 5 of module M00165.
Step 5: Glycerone phosphate <=> D-Glyceraldehyde 3-phosphate. Reaction R01015 (tpi), as in step 4 of module M00165.
Step 6: D-Glyceraldehyde 3-phosphate <=> 3-Phospho-D-glyceroyl phosphate. Reaction R01061 (MAE_34890, MAE_25030), as in step 3 of module M00165. Alternatively: Reaction R01063 (MAE_25030), as in step 3 of module M00165.
Step 7: 3-Phospho-D-glyceroyl phosphate <=> 3-Phospho-D-glycerate. Reaction R01512 (pgk), as in step 2 of module M00165.
Step 8: 3-Phospho-D-glycerate <=> 2-Phospho-D-glycerate. 2-Phospho-D-glycerate <=> 3-Phospho-D-glycerate (R01518, EC 5.4.2.12). Catalysed by 2,3-bisphosphoglycerate-independent phosphoglycerate mutase: MAE_32370.
Step 9: 2-Phospho-D-glycerate <=> Phosphoenolpyruvate. 2-Phospho-D-glycerate <=> Phosphoenolpyruvate + H2O (R00658, EC 4.2.1.11). Catalysed by enolase 1/2/3: MAE_35090.
Step 10: Phosphoenolpyruvate <=> Pyruvate. ATP + Pyruvate <=> ADP + Phosphoenolpyruvate (R00200, EC 2.7.1.40). Catalysed by pyruvate kinase: MAE_03940, MAE_27980, MAE_55440.

Lycopene biosynthesis, geranylgeranyl-PP => lycopene (module M00097, complete in this genome):
Step 1: Geranylgeranyl diphosphate <=> Prephytoene diphosphate. 2 Geranylgeranyl diphosphate <=> Diphosphate + Prephytoene diphosphate (R02065, EC 2.5.1.32). Catalysed by 15-cis-phytoene synthase: pys (MAE_12920).
Step 2: Prephytoene diphosphate <=> 15-cis-Phytoene. Prephytoene diphosphate <=> Diphosphate + 15-cis-Phytoene (R04218, EC 2.5.1.32). Catalysed by 15-cis-phytoene synthase: pys.
Step 3: 15-cis-Phytoene <=> 15,9'-dicis-Phytofluene. 15-cis-Phytoene + Plastoquinone <=> 15,9'-dicis-Phytofluene + Plastoquinol (R09653, EC 1.3.5.5). Catalysed by 15-cis-phytoene desaturase: pds (MAE_12930).
Step 4: 15,9'-dicis-Phytofluene <=> 9,15,9'-tricis-zeta-Carotene. 15,9'-dicis-Phytofluene + Plastoquinone <=> 9,15,9'-tricis-zeta-Carotene + Plastoquinol (R09654, EC 1.3.5.5). Catalysed by 15-cis-phytoene desaturase: pds.
Step 5: 9,15,9'-tricis-zeta-Carotene <=> 9,9'-dicis-zeta-Carotene (R09655, EC 5.2.1.12). Catalysed by zeta-carotene isomerase: MAE_42990.
Step 6: 9,9'-dicis-zeta-Carotene <=> 7,9,9'-tricis-Neurosporene. 9,9'-dicis-zeta-Carotene + Quinone <=> 7,9,9'-tricis-Neurosporene + Hydroquinone (R09656, EC 1.3.5.6). Catalysed by zeta-carotene desaturase: crtQ (MAE_53100).
Step 7: 7,9,9'-tricis-Neurosporene <=> 7,9,7',9'-tetracis-Lycopene. 7,9,9'-tricis-Neurosporene + Quinone <=> 7,9,7',9'-tetracis-Lycopene + Hydroquinone (R09658, EC 1.3.5.6). Catalysed by zeta-carotene desaturase: crtQ.
Step 8: 7,9,7',9'-tetracis-Lycopene <=> Lycopene (R07512, EC 5.2.1.13). Catalysed by prolycopene isomerase: crtH (MAE_12360).
Step 9: From the product of step 2: 15-cis-Phytoene <=> all-trans-Phytofluene. Reaction R09692. No gene is listed for this step.
Step 10: all-trans-Phytofluene <=> all-trans-zeta-Carotene. all-trans-Phytofluene + Acceptor <=> all-trans-zeta-Carotene + Reduced acceptor (R04787, EC 1.3.5.5). Catalysed by 15-cis-phytoene desaturase: pds.
Step 11: all-trans-zeta-Carotene <=> all-trans-Neurosporene. all-trans-zeta-Carotene + Reduced acceptor + Oxygen <=> all-trans-Neurosporene + 2 H2O + Acceptor (R04798, EC 1.3.5.6). Catalysed by zeta-carotene desaturase: crtQ.
Step 12: all-trans-Neurosporene <=> Lycopene. all-trans-Neurosporene + Reduced acceptor + Oxygen <=> Lycopene + Acceptor + 2 H2O (R04800, EC 1.3.5.6). Catalysed by zeta-carotene desaturase: crtQ.

Heme biosynthesis, plants and bacteria, glutamate => heme (module M00121, complete in this genome):
Step 1: L-Glutamate <=> L-Glutamyl-tRNA(Glu). tRNA(Glu) + L-Glutamate + ATP <=> L-Glutamyl-tRNA(Glu) + Diphosphate + AMP (R05578, EC 6.1.1.17). Catalysed by glutamyl-tRNA synthetase: gltX (MAE_52690).
Step 2: L-Glutamyl-tRNA(Glu) <=> (S)-4-Amino-5-oxopentanoate. L-Glutamyl-tRNA(Glu) + NADPH + H+ <=> (S)-4-Amino-5-oxopentanoate + tRNA(Glu) + NADP+ (R04109, EC 1.2.1.70). Catalysed by glutamyl-tRNA reductase: hemA (MAE_30010).
Step 3: (S)-4-Amino-5-oxopentanoate <=> 5-Aminolevulinate. 5-Aminolevulinate <=> (S)-4-Amino-5-oxopentanoate (R02272, EC 5.4.3.8). Catalysed by glutamate-1-semialdehyde 2,1-aminomutase: hemL (MAE_38680).
Step 4: 5-Aminolevulinate <=> Porphobilinogen. 2 5-Aminolevulinate <=> Porphobilinogen + 2 H2O (R00036, EC 4.2.1.24). Catalysed by porphobilinogen synthase: hemB (MAE_22850), hemB (MAE_39770).
Step 5: Porphobilinogen <=> Hydroxymethylbilane. 4 Porphobilinogen + H2O <=> Hydroxymethylbilane + 4 Ammonia (R00084, EC 2.5.1.61). Catalysed by hydroxymethylbilane synthase: hemC (MAE_42680).
Step 6: Hydroxymethylbilane <=> Uroporphyrinogen III. Hydroxymethylbilane <=> Uroporphyrinogen III + H2O (R03165, EC 4.2.1.75). Catalysed by uroporphyrinogen III methyltransferase / synthase: hemD (MAE_55370).
Step 7: Uroporphyrinogen III <=> Coproporphyrinogen III. Uroporphyrinogen III <=> Coproporphyrinogen III + 4 CO2 (R03197, EC 4.1.1.37). Catalysed by uroporphyrinogen decarboxylase: hemE (MAE_31290).
Step 8: Coproporphyrinogen III <=> Protoporphyrinogen IX. Coproporphyrinogen III + Oxygen <=> Protoporphyrinogen IX + 2 CO2 + 2 H2O (R03220, EC 1.3.3.3). Catalysed by coproporphyrinogen III oxidase: hemF (MAE_06700).
Step 9: Protoporphyrinogen IX <=> Protoporphyrin. Protoporphyrinogen IX + 3 Acceptor <=> Protoporphyrin + 3 Reduced acceptor (R12605, EC 1.3.99.-). Catalysed by protoporphyrinogen IX oxidase: MAE_23210.
Step 10: Protoporphyrin <=> Heme. Protoporphyrin + Fe2+ <=> Heme + 2 H+ (R00310, EC 4.98.1.1). Catalysed by protoporphyrin/coproporphyrin ferrochelatase: hemH (MAE_09650), hemH (MAE_34460).

C5 isoprenoid biosynthesis, non-mevalonate pathway (module M00096, complete in this genome):
Step 1: D-Glyceraldehyde 3-phosphate + Pyruvate <=> 1-Deoxy-D-xylulose 5-phosphate. Pyruvate + D-Glyceraldehyde 3-phosphate <=> 1-Deoxy-D-xylulose 5-phosphate + CO2 (R05636, EC 2.2.1.7). Catalysed by 1-deoxy-D-xylulose-5-phosphate synthase: MAE_62650.
Step 2: 1-Deoxy-D-xylulose 5-phosphate <=> 2-C-Methyl-D-erythritol 4-phosphate. 2-C-Methyl-D-erythritol 4-phosphate + NADP+ <=> 1-Deoxy-D-xylulose 5-phosphate + NADPH + H+ (R05688, EC 1.1.1.267). Catalysed by 1-deoxy-D-xylulose-5-phosphate reductoisomerase: MAE_50310.
Step 3: 2-C-Methyl-D-erythritol 4-phosphate <=> 4-(Cytidine 5'-diphospho)-2-C-methyl-D-erythritol. 2-C-Methyl-D-erythritol 4-phosphate + CTP <=> 4-(Cytidine 5'-diphospho)-2-C-methyl-D-erythritol + Diphosphate (R05633, EC 2.7.7.60). Catalysed by 2-C-methyl-D-erythritol 4-phosphate cytidylyltransferase: MAE_45830.
Step 4: 4-(Cytidine 5'-diphospho)-2-C-methyl-D-erythritol <=> 2-Phospho-4-(cytidine 5'-diphospho)-2-C-methyl-D-erythritol. 4-(Cytidine 5'-diphospho)-2-C-methyl-D-erythritol + ATP <=> 2-Phospho-4-(cytidine 5'-diphospho)-2-C-methyl-D-erythritol + ADP (R05634, EC 2.7.1.148). Catalysed by 4-diphosphocytidyl-2-C-methyl-D-erythritol kinase: MAE_04520.
Step 5: 2-Phospho-4-(cytidine 5'-diphospho)-2-C-methyl-D-erythritol <=> 2-C-Methyl-D-erythritol 2,4-cyclodiphosphate. 2-Phospho-4-(cytidine 5'-diphospho)-2-C-methyl-D-erythritol <=> 2-C-Methyl-D-erythritol 2,4-cyclodiphosphate + CMP (R05637, EC 4.6.1.12). Catalysed by 2-C-methyl-D-erythritol 2,4-cyclodiphosphate synthase: MAE_31930.
Step 6: 2-C-Methyl-D-erythritol 2,4-cyclodiphosphate <=> 1-Hydroxy-2-methyl-2-butenyl 4-diphosphate. 2-C-Methyl-D-erythritol 2,4-cyclodiphosphate + 2 Reduced ferredoxin <=> 1-Hydroxy-2-methyl-2-butenyl 4-diphosphate + H2O + 2 Oxidized ferredoxin (R08689, EC 1.17.7.1). Catalysed by (E)-4-hydroxy-3-methylbut-2-enyl-diphosphate synthase: MAE_28180. Alternatively: 1-Hydroxy-2-methyl-2-butenyl 4-diphosphate + H2O + Oxidized flavodoxin <=> 2-C-Methyl-D-erythritol 2,4-cyclodiphosphate + Reduced flavodoxin (R10859, EC 1.17.7.3). Catalysed by (E)-4-hydroxy-3-methylbut-2-enyl-diphosphate synthase: MAE_28180.
Step 7: 1-Hydroxy-2-methyl-2-butenyl 4-diphosphate <=> Isopentenyl diphosphate. 1-Hydroxy-2-methyl-2-butenyl 4-diphosphate + 2 Reduced ferredoxin + 2 H+ <=> Isopentenyl diphosphate + 2 Oxidized ferredoxin + H2O (R05884, EC 1.17.7.4). Catalysed by 4-hydroxy-3-methylbut-2-en-1-yl diphosphate reductase: MAE_16190.
Step 8: Isopentenyl diphosphate <=> Dimethylallyl diphosphate (R01123, EC 5.3.3.2). Catalysed by isopentenyl-diphosphate Delta-isomerase: MAE_56570.

Lysine biosynthesis, DAP aminotransferase pathway, aspartate => lysine (module M00527, complete in this genome):
Step 1: L-Aspartate <=> 4-Phospho-L-aspartate. ATP + L-Aspartate <=> ADP + 4-Phospho-L-aspartate (R00480, EC 2.7.2.4). Catalysed by aspartate kinase: MAE_49560.
Step 2: 4-Phospho-L-aspartate <=> L-Aspartate 4-semialdehyde. L-Aspartate 4-semialdehyde + Orthophosphate + NADP+ <=> 4-Phospho-L-aspartate + NADPH + H+ (R02291, EC 1.2.1.11). Catalysed by aspartate-semialdehyde dehydrogenase: asd (MAE_62690).
Step 3: L-Aspartate 4-semialdehyde <=> (2S,4S)-4-Hydroxy-2,3,4,5-tetrahydrodipicolinate. L-Aspartate 4-semialdehyde + Pyruvate <=> (2S,4S)-4-Hydroxy-2,3,4,5-tetrahydrodipicolinate + H2O (R10147, EC 4.3.3.7). Catalysed by 4-hydroxy-tetrahydrodipicolinate synthase: dapA (MAE_62680).
